One subsystem of EMBL GEMs Arcobacter cryaerophilus L406, a genome-scale metabolic model of Arcobacter cryaerophilus L406: 11 reactions and 5 genes.
The model file names no subsystems; reactions are grouped by the subsystem or pathway that their identifiers have in BiGG, VMH, KEGG or MetaCyc, so a group may be only a fragment of its pathway.

1. Formimidoyltransferase cyclodeaminase reversible, EC 4.3.1.4
   2 H+ + 5forthf c → 5,10-Methenyltetrahydrofolate + Ammonium  (cytosol)

2. Methenyltetrahydrofolate cyclohydrolase, EC 3.5.4.9
   H2O + 5,10-Methenyltetrahydrofolate ⇌ 10-Formyltetrahydrofolate + H+  (cytosol)
   Genes: WP_066218843.1

3. Formyltetrahydrofolate deformylase, EC 3.5.1.10
   10-Formyltetrahydrofolate + H2O → Formate + H+ + 5,6,7,8-Tetrahydrofolate  (cytosol)
   Genes: WP_066219049.1

4. Formate-tetrahydrofolate ligase, EC 6.3.4.3
   ATP + Formate + 5,6,7,8-Tetrahydrofolate → 10-Formyltetrahydrofolate + ADP + Phosphate  (cytosol)
   Genes: WP_066218843.1

5. Formimidoyltransferase cyclodeaminase, EC 4.3.1.4
   L-Glutamate + 5forthf c ⇌ H+ + 5,6,7,8-Tetrahydrofolate + N-Formimidoyl-L-glutamate  (cytosol)

6. Methylenetetrahydrofolate dehydrogenase (NADP), EC 1.5.1.5
   5,10-Methylenetetrahydrofolate + Nicotinamide adenine dinucleotide phosphate ⇌ 5,10-Methenyltetrahydrofolate + Nicotinamide adenine dinucleotide phosphate - reduced  (cytosol)
   Genes: WP_066218843.1

7. Glycolaldehyde dehydrogenase, EC 1.2.1.21
   Glycolaldehyde + H2O + Nicotinamide adenine dinucleotide → Glycolate + 2 H+ + Nicotinamide adenine dinucleotide - reduced  (cytosol)

8. 2-amino-4-hydroxy-6-hydroxymethyldihydropteridine diphosphokinase
   ATP + 2 Amino 4 hydroxy 6 hydroxymethyl 7 8 dihydropteridine → AMP + H+ + 2 Amino 4 hydroxy 6 hydroxymethyl 7 8 dihydropteridine diphosphate  (cytosol)
   Genes: WP_066219447.1

9. Dihydropteroate synthase, EC 2.5.1.15
   4-Aminobenzoate + 2 Amino 4 hydroxy 6 hydroxymethyl 7 8 dihydropteridine diphosphate → Dihydropteroate + Diphosphate  (cytosol)
   Genes: WP_066222958.1

10. Methylenetetrahydrofolate dehydrogenase  NAD, EC 1.5.1.15
   5,10-Methylenetetrahydrofolate + Nicotinamide adenine dinucleotide → 5,10-Methenyltetrahydrofolate + Nicotinamide adenine dinucleotide - reduced  (cytosol)
   Genes: WP_066218843.1

11. 5 10 methylenetetrahydrofolatereductase  NADPH, EC 1.5.1.20
   2 H+ + 5,10-Methylenetetrahydrofolate + Nicotinamide adenine dinucleotide phosphate - reduced → 5-Methyltetrahydrofolate + Nicotinamide adenine dinucleotide phosphate  (cytosol)
   Genes: WP_066167333.1

Subsystem: Folate Metabolism